Pseudomonas putida KT2440_GCF_000007565.2.seed (wupeng1998/PEAR): Pentose phosphate pathway
Organism: Pseudomonas putida KT2440
18 reactions and 19 genes.
The model file names no subsystems; reactions are grouped by the subsystem or pathway that their identifiers have in BiGG, VMH, KEGG or MetaCyc, so a group may be only a fragment of its pathway.

reaction | equation | compartment | EC | gene rule | PMID
ATP:D-ribose 5-phosphotransferase | ATP + D-Ribose -> ADP + H+ + ribose-5-phosphate | cytosol | 2.7.1.15 | WP_010953405.1 | -
D-ribose-5-phosphate aldose-ketose-isomerase | ribose-5-phosphate <-> D-Ribulose5-phosphate | cytosol | 5.3.1.6 | WP_003249004.1 | -
D-Ribulose-5-phosphate 3-epimerase | D-Ribulose5-phosphate <-> D-Xylulose5-phosphate | cytosol | 5.1.3.1 | WP_003255539.1 | -
Sedoheptulose-7-phosphate:D-glyceraldehyde-3-phosphate glycolaldehyde transferase | Glyceraldehyde3-phosphate + Sedoheptulose7-phosphate <-> ribose-5-phosphate + D-Xylulose5-phosphate | cytosol | 2.2.1.1 | WP_010955539.1 | -
ATP:D-ribose-5-phosphate diphosphotransferase | ATP + ribose-5-phosphate <-> AMP + H+ + PRPP | cytosol | 2.7.6.1 | WP_010953656.1 or WP_003247410.1 | -
ATP:(R)-glycerate 2-phosphotransferase | ATP + Glycerate -> ADP + H+ + 2-Phospho-D-glycerate | cytosol | 2.7.1.-, 2.7.1.165, 2.7.1.31 | WP_003254348.1 | -
ATP:ribose-1,5-bisphosphate phosphotransferase | ATP + Ribose 1,5-bisphosphate -> ADP + H+ + PRPP | cytosol | 2.7.4.23 | WP_049587030.1 | -
6-Phospho-D-glucono-1,5-lactone lactonohydrolase | H2O + 6-phospho-D-glucono-1-5-lactone -> H+ + 6-Phospho-D-gluconate | cytosol | 3.1.1.31 | WP_049588484.1 | -
6-Phospho-D-gluconate hydro-lyase(2-dehydro-3-deoxy-6-phospho-D-gluconate-forming) | 6-Phospho-D-gluconate -> H2O + 2-Keto-3-deoxy-6-phosphogluconate | cytosol | 4.2.1.12 | WP_003255057.1 | -
2-dehydro-3-deoxy-D-gluconate-6-phosphate D-glyceraldehyde-3-phosphate-lyase | 2-Keto-3-deoxy-6-phosphogluconate <-> Pyruvate + Glyceraldehyde3-phosphate | cytosol | 4.1.2.-, 4.1.2.14 | WP_003255037.1 | -
sedoheptulose-7-phosphate:D-glyceraldehyde-3-phosphate glyceronetransferase | Glyceraldehyde3-phosphate + Sedoheptulose7-phosphate <-> D-fructose-6-phosphate + D-Erythrose4-phosphate | cytosol | 2.2.1.2 | WP_010953154.1 | -
6-Phospho-D-gluconate:NADP+ 2-oxidoreductase (decarboxylating) | NADP + 6-Phospho-D-gluconate -> NADPH + CO2 + D-Ribulose5-phosphate | cytosol | 1.1.1.351, 1.1.1.44 | WP_289176125.1 | -
6-phospho-D-gluconate:NADP+ 2-oxidoreductase | NADP + 6-Phospho-D-gluconate <-> NADPH + 6-Phospho-2-dehydro-D-gluconate | cytosol | 1.1.1.43 | WP_010954249.1 | -
6-Phospho-D-gluconate hydro-lyase(2-dehydro-3-deoxy-6-phospho-D-gluconate-forming) | 6-Phospho-D-gluconate -> H2O + 2-Dehydro-3-deoxy-D-galactonate 6-phosphate | cytosol | 4.2.1.12 | WP_003255057.1 | -
Deoxyribokinase | ADP + H+ + deoxyribose-5-phosphate <-> ATP + Thyminose | cytosol | 2.7.1.15 | WP_010953405.1 | -
D-Glucono-1,5-lactone lactonohydrolase | H2O + Gluconolactone -> H+ + GLCN | cytosol | 3.1.1.17 | WP_010952324.1 | -
D-Gluconate:(acceptor) 2-oxidoreductase | FAD + H+ + GLCN <-> 2-Dehydro-D-gluconate + FADH2 | cytosol | 1.1.99.3 | WP_010954256.1 or WP_049587672.1 or WP_010954255.1 | -
ATP:D-Gluconate 6-phosphotransferase | ATP + GLCN -> ADP + H+ + 6-Phospho-D-gluconate | cytosol | 2.7.1.12 | WP_010954284.1 | -

Genes: WP_003255037.1, WP_003249004.1, WP_010953405.1, WP_003255057.1, WP_003255539.1, WP_003254348.1, WP_049587030.1, WP_049588484.1, WP_010953154.1, WP_010953656.1, WP_003247410.1, WP_289176125.1, WP_010954249.1, WP_010954256.1, WP_049587672.1, WP_010954255.1, WP_010955539.1, WP_010954284.1, WP_010952324.1